One subsystem of GCA_001025215.1 (dienerlab/2026_strain_course), a genome-scale metabolic model of an organism or community that the file does not name: 6 reactions and 1 gene.

1. Dodecanoyl-[acyl-carrier-protein] hydrolase, EC 3.1.2.21
   H2O + Dodecanoyl-ACP -> H+ + ACP + ddca  (cytosol)
   Genes: AP012330_1_1425

2. fatty-acyl-ACP hydrolase, EC 3.1.2.14
   H2O + Decanoyl-ACP -> H+ + ACP + Decanoate  (cytosol)

3. fatty-acyl-ACP hydrolase, EC 3.1.2.14
   H2O + Myristoyl-ACP -> H+ + ACP + Myristic acid  (cytosol)

4. fatty-acyl-ACP hydrolase, EC 3.1.2.14
   H2O + Octanoyl-ACP -> H+ + ACP + octanoate  (cytosol)

5. fatty-acyl-ACP hydrolase, EC 3.1.2.14
   H2O + Octadecanoyl-ACP -> H+ + ACP + ocdca  (cytosol)

6. RXN-9548, EC 3.1.2.14
   H2O + Stearoyl-[acyl-carrier protein] -> H+ + ACP + ocdca  (cytosol)

Subsystem: acyl-[acyl-carrier protein] thioesterase pathway